One subsystem of reduced_model_S14 (LewisLabUCSD/iCHO3K), a genome-scale metabolic model of an organism or community that the file does not name: 75 reactions and 12 genes.

1. alpha-fucosidase, lysosomal
   h2o + keratan sulfate i -> l-fucose + keratan sulfate i, degradation product 1  (lysosome)
   Genes: Fuca1

2. glycosylasparaginase, lysosomal
   h2o + keratan sulfate i, degradation product 1 -> protein-linked asparagine residue (n-glycosylation site) + keratan sulfate i, degradation product 2  (lysosome)
   Genes: Aga

3. endo-beta-N-acetylglucosaminidase, lysosomal
   h2o + keratan sulfate i, degradation product 2 -> n-acetyl-d-glucosamine + keratan sulfate i, degradation product 3  (lysosome)

4. sialidase, lysosomal
   h2o + keratan sulfate i, degradation product 3 -> n-acetylneuraminate + keratan sulfate i, degradation product 4  (lysosome)
   Genes: Ctsa and Glb1 and Galns and Neu1

5. galactose-6-sulfate sulfatase, lysosomal
   h2o + keratan sulfate i, degradation product 4 -> H+ + sulfate + keratan sulfate i, degradation product 5  (lysosome)
   Genes: Ctsa and Glb1 and Galns and Neu1

6. beta-galactosidase, lysosomal
   2 h2o + keratan sulfate i, degradation product 5 -> 2 d-galactose + keratan sulfate i, degradation product 6  (lysosome)
   Genes: (Ctsa and Glb1 and Galns and Neu1) or (Ctsa and Glb1)

7. Beta-N-Acetylhexosaminidase A, Lysosomal
   3 h2o + keratan sulfate i, degradation product 6 -> 2 n-acetyl-d-glucosamine + H+ + sulfate + keratan sulfate i, degradation product 8  (lysosome)
   Genes: Hexa or (Hexa and LOC100756663 and LOC100756951 and LOC100766960)

8. beta-galactosidase, lysosomal
   h2o + keratan sulfate i, degradation product 8 -> d-galactose + keratan sulfate i, degradation product 9  (lysosome)
   Genes: (Ctsa and Glb1 and Galns and Neu1) or (Ctsa and Glb1)

9. Beta-N-Acetylhexosaminidase A, Lysosomal
   2 h2o + keratan sulfate i, degradation product 9 -> n-acetyl-d-glucosamine + H+ + keratan sulfate i, degradation product 11 + sulfate  (lysosome)
   Genes: Hexa or (Hexa and LOC100756663 and LOC100756951 and LOC100766960)

10. beta-galactosidase, lysosomal
   h2o + keratan sulfate i, degradation product 11 -> d-galactose + keratan sulfate i, degradation product 12  (lysosome)
   Genes: (Ctsa and Glb1 and Galns and Neu1) or (Ctsa and Glb1)

11. Beta-N-Acetylhexosaminidase A, Lysosomal
   2 h2o + keratan sulfate i, degradation product 12 -> n-acetyl-d-glucosamine + H+ + sulfate + keratan sulfate i, degradation product 14  (lysosome)
   Genes: Hexa or (Hexa and LOC100756663 and LOC100756951 and LOC100766960)

12. beta-galactosidase, lysosomal
   h2o + keratan sulfate i, degradation product 14 -> d-galactose + keratan sulfate i, degradation product 15  (lysosome)
   Genes: (Ctsa and Glb1 and Galns and Neu1) or (Ctsa and Glb1)

13. Beta-N-Acetylhexosaminidase A, Lysosomal
   2 h2o + keratan sulfate i, degradation product 15 -> n-acetyl-d-glucosamine + H+ + sulfate + keratan sulfate i, degradation product 17  (lysosome)
   Genes: Hexa or (Hexa and LOC100756663 and LOC100756951 and LOC100766960)

14. beta-galactosidase, lysosomal
   h2o + keratan sulfate i, degradation product 17 -> d-galactose + keratan sulfate i, degradation product 18  (lysosome)
   Genes: (Ctsa and Glb1 and Galns and Neu1) or (Ctsa and Glb1)

15. Beta-N-Acetylhexosaminidase A, Lysosomal
   2 h2o + keratan sulfate i, degradation product 18 -> n-acetyl-d-glucosamine + H+ + sulfate + keratan sulfate i, degradation product 20  (lysosome)
   Genes: Hexa or (Hexa and LOC100756663 and LOC100756951 and LOC100766960)

16. beta-galactosidase, lysosomal
   h2o + keratan sulfate i, degradation product 20 -> d-galactose + keratan sulfate i, degradation product 21  (lysosome)
   Genes: (Ctsa and Glb1 and Galns and Neu1) or (Ctsa and Glb1)

17. Beta-N-Acetylhexosaminidase A, Lysosomal
   2 h2o + keratan sulfate i, degradation product 21 -> n-acetyl-d-glucosamine + H+ + sulfate + keratan sulfate i, degradation product 23  (lysosome)
   Genes: Hexa or (Hexa and LOC100756663 and LOC100756951 and LOC100766960)

18. beta-galactosidase, lysosomal
   h2o + keratan sulfate i, degradation product 23 -> d-galactose + keratan sulfate i, degradation product 24  (lysosome)
   Genes: (Ctsa and Glb1 and Galns and Neu1) or (Ctsa and Glb1)

19. Beta-N-Acetylhexosaminidase A, Lysosomal
   2 h2o + keratan sulfate i, degradation product 24 -> n-acetyl-d-glucosamine + H+ + sulfate + keratan sulfate i, degradation product 26  (lysosome)
   Genes: Hexa or (Hexa and LOC100756663 and LOC100756951 and LOC100766960)

20. beta-galactosidase, lysosomal
   h2o + keratan sulfate i, degradation product 26 -> d-galactose + keratan sulfate i, degradation product 27  (lysosome)
   Genes: (Ctsa and Glb1 and Galns and Neu1) or (Ctsa and Glb1)

21. Beta-N-Acetylhexosaminidase A, Lysosomal
   2 h2o + keratan sulfate i, degradation product 27 -> n-acetyl-d-glucosamine + H+ + sulfate + keratan sulfate i, degradation product 29  (lysosome)
   Genes: Hexa or (Hexa and LOC100756663 and LOC100756951 and LOC100766960)

22. beta-galactosidase, lysosomal
   h2o + keratan sulfate i, degradation product 29 -> d-galactose + keratan sulfate i, degradation product 30  (lysosome)
   Genes: (Ctsa and Glb1 and Galns and Neu1) or (Ctsa and Glb1)

23. Beta-N-Acetylhexosaminidase A, Lysosomal
   2 h2o + keratan sulfate i, degradation product 30 -> n-acetyl-d-glucosamine + H+ + sulfate + keratan sulfate i, degradation product 32  (lysosome)
   Genes: Hexa or (Hexa and LOC100756663 and LOC100756951 and LOC100766960)

24. beta-galactosidase, lysosomal
   h2o + keratan sulfate i, degradation product 32 -> d-galactose + keratan sulfate i, degradation product 33  (lysosome)
   Genes: (Ctsa and Glb1 and Galns and Neu1) or (Ctsa and Glb1)

25. Beta-N-Acetylhexosaminidase A, Lysosomal
   2 h2o + keratan sulfate i, degradation product 33 -> n-acetyl-d-glucosamine + H+ + sulfate + keratan sulfate i, degradation product 35  (lysosome)
   Genes: Hexa or (Hexa and LOC100756663 and LOC100756951 and LOC100766960)

26. beta-galactosidase, lysosomal
   h2o + keratan sulfate i, degradation product 35 -> d-galactose + keratan sulfate i, degradation product 36  (lysosome)
   Genes: (Ctsa and Glb1 and Galns and Neu1) or (Ctsa and Glb1)

27. Beta-N-Acetylhexosaminidase A, Lysosomal
   2 h2o + keratan sulfate i, degradation product 36 -> n-acetyl-d-glucosamine + H+ + sulfate + keratan sulfate i, degradation product 38  (lysosome)
   Genes: Hexa or (Hexa and LOC100756663 and LOC100756951 and LOC100766960)

28. beta-galactosidase, lysosomal
   h2o + keratan sulfate i, degradation product 38 -> d-galactose + keratan sulfate i, degradation product 39  (lysosome)
   Genes: (Ctsa and Glb1 and Galns and Neu1) or (Ctsa and Glb1)

29. beta-N-acetylhexosaminidase, lysosomal
   h2o + keratan sulfate i, degradation product 39 -> n-acetyl-d-glucosamine + keratan sulfate i, degradation product 40  (lysosome)
   Genes: (Hexa and (LOC100756663 or LOC100756951 or LOC100766960)) or Hexa or LOC100756663 or LOC100756951 or LOC100766960

30. beta-galactosidase, lysosomal
   h2o + keratan sulfate i, degradation product 40 -> d-galactose + keratan sulfate i, degradation product 41  (lysosome)
   Genes: (Ctsa and Glb1 and Galns and Neu1) or (Ctsa and Glb1)

31. beta-N-acetylhexosaminidase, lysosomal
   h2o + keratan sulfate i, degradation product 41 -> n-acetyl-d-glucosamine + (alpha-d-mannosyl)2-beta-d-mannosyl-n-acetylglucosamine  (lysosome)
   Genes: (Hexa and (LOC100756663 or LOC100756951 or LOC100766960)) or Hexa or LOC100756663 or LOC100756951 or LOC100766960

32. galactose-6-sulfate sulfatase, lysosomal
   h2o + keratan sulfate ii (core 2-linked), degradation product 1 <-> H+ + sulfate + keratan sulfate ii (core 2-linked), degradation product 2  (lysosome)
   Genes: Ctsa and Glb1 and Galns and Neu1

33. beta-galactosidase, lysosomal
   2 h2o + keratan sulfate ii (core 2-linked), degradation product 2 -> 2 d-galactose + keratan sulfate ii (core 2-linked), degradation product 3  (lysosome)
   Genes: (Ctsa and Glb1 and Galns and Neu1) or (Ctsa and Glb1)

34. Beta-N-Acetylhexosaminidase A, Lysosomal
   2 h2o + keratan sulfate ii (core 2-linked), degradation product 3 -> n-acetyl-d-glucosamine + H+ + sulfate + keratan sulfate ii (core 2-linked), degradation product 5  (lysosome)
   Genes: Hexa or (Hexa and LOC100756663 and LOC100756951 and LOC100766960)

35. beta-galactosidase, lysosomal
   h2o + keratan sulfate ii (core 2-linked), degradation product 5 -> d-galactose + keratan sulfate ii (core 2-linked), degradation product 6  (lysosome)
   Genes: (Ctsa and Glb1 and Galns and Neu1) or (Ctsa and Glb1)

36. Beta-N-Acetylhexosaminidase A, Lysosomal
   2 h2o + keratan sulfate ii (core 2-linked), degradation product 6 -> n-acetyl-d-glucosamine + H+ + sulfate + keratan sulfate ii (core 2-linked), degradation product 8  (lysosome)
   Genes: Hexa or (Hexa and LOC100756663 and LOC100756951 and LOC100766960)

37. beta-galactosidase, lysosomal
   h2o + keratan sulfate ii (core 2-linked), degradation product 8 -> d-galactose + keratan sulfate ii (core 2-linked), degradation product 9  (lysosome)
   Genes: (Ctsa and Glb1 and Galns and Neu1) or (Ctsa and Glb1)

38. beta-N-acetylhexosaminidase, lysosomal
   h2o + keratan sulfate ii (core 2-linked), degradation product 9 -> n-acetyl-d-glucosamine + f1alpha  (lysosome)
   Genes: (Hexa and (LOC100756663 or LOC100756951 or LOC100766960)) or Hexa or LOC100756663 or LOC100756951 or LOC100766960

39. beta-galactosidase, lysosomal
   h2o + f1alpha -> d-galactose + core6 g  (lysosome)
   Genes: (Ctsa and Glb1 and Galns and Neu1) or (Ctsa and Glb1)

40. N-acetylglucosaminidase, lysosomal
   h2o + core6 g -> n-acetyl-d-glucosamine + tn antigen g  (lysosome)

41. Alpha-N-Acetylgalactosaminidase
   H+ + tn antigen g + udp c9h11n2o12p2 -> protein-linked serine residue (glycosaminoglycan attachment site) + udp-n-acetyl-d-galactosamine  (lysosome)
   Genes: Naga

42. N-acetylgalactosaminidase, alpha-
   H+ + tn antigen g + udp c9h11n2o12p2 -> udp-n-acetyl-d-galactosamine + protein-linked serine or threonine residue (o-glycosylation site)  (lysosome)
   Genes: Naga

43. N-acetylglucosamine-6-sulfatase, lysosomal
   h2o + keratan sulfate ii (core 2-linked), degradation product 3 <-> H+ + sulfate + keratan sulfate ii (core 2-linked), degradation product 4  (lysosome)
   Genes: Gns

44. beta-N-acetylhexosaminidase, lysosomal
   h2o + keratan sulfate ii (core 2-linked), degradation product 4 -> n-acetyl-d-glucosamine + keratan sulfate ii (core 2-linked), degradation product 5  (lysosome)
   Genes: (Hexa and (LOC100756663 or LOC100756951 or LOC100766960)) or Hexa or LOC100756663 or LOC100756951 or LOC100766960

45. N-acetylglucosamine-6-sulfatase, lysosomal
   h2o + keratan sulfate ii (core 2-linked), degradation product 6 <-> H+ + sulfate + keratan sulfate ii (core 2-linked), degradation product 7  (lysosome)
   Genes: Gns

46. beta-N-acetylhexosaminidase, lysosomal
   h2o + keratan sulfate ii (core 2-linked), degradation product 7 -> n-acetyl-d-glucosamine + keratan sulfate ii (core 2-linked), degradation product 8  (lysosome)
   Genes: (Hexa and (LOC100756663 or LOC100756951 or LOC100766960)) or Hexa or LOC100756663 or LOC100756951 or LOC100766960

47. galactose-6-sulfate sulfatase, lysosomal
   h2o + keratan sulfate ii (core 4-linked), degradation product 1 <-> H+ + sulfate + keratan sulfate ii (core 4-linked), degradation product 2  (lysosome)
   Genes: Ctsa and Glb1 and Galns and Neu1

48. beta-galactosidase, lysosomal
   2 h2o + keratan sulfate ii (core 4-linked), degradation product 2 -> 2 d-galactose + keratan sulfate ii (core 4-linked), degradation product 3  (lysosome)
   Genes: (Ctsa and Glb1 and Galns and Neu1) or (Ctsa and Glb1)

49. Beta-N-Acetylhexosaminidase A, Lysosomal
   3 h2o + keratan sulfate ii (core 4-linked), degradation product 3 -> 2 n-acetyl-d-glucosamine + H+ + sulfate + keratan sulfate ii (core 2-linked), degradation product 5  (lysosome)
   Genes: Hexa or (Hexa and LOC100756663 and LOC100756951 and LOC100766960)

50. N-acetylglucosamine-6-sulfatase, lysosomal
   h2o + keratan sulfate ii (core 4-linked), degradation product 3 <-> H+ + sulfate + keratan sulfate ii (core 4-linked), degradation product 4  (lysosome)
   Genes: Gns

51. beta-N-acetylhexosaminidase, lysosomal
   2 h2o + keratan sulfate ii (core 4-linked), degradation product 4 -> 2 n-acetyl-d-glucosamine + keratan sulfate ii (core 2-linked), degradation product 5  (lysosome)
   Genes: (Hexa and (LOC100756663 or LOC100756951 or LOC100766960)) or Hexa or LOC100756663 or LOC100756951 or LOC100766960

52. N-acetylglucosamine-6-sulfatase, lysosomal
   h2o + keratan sulfate i, degradation product 36 -> H+ + sulfate + keratan sulfate i, degradation product 37  (lysosome)
   Genes: Gns

53. beta-N-acetylhexosaminidase, lysosomal
   h2o + keratan sulfate i, degradation product 37 -> n-acetyl-d-glucosamine + keratan sulfate i, degradation product 38  (lysosome)
   Genes: (Hexa and (LOC100756663 or LOC100756951 or LOC100766960)) or Hexa or LOC100756663 or LOC100756951 or LOC100766960

54. N-acetylglucosamine-6-sulfatase, lysosomal
   h2o + keratan sulfate i, degradation product 33 -> H+ + sulfate + keratan sulfate i, degradation product 34  (lysosome)
   Genes: Gns

55. beta-N-acetylhexosaminidase, lysosomal
   h2o + keratan sulfate i, degradation product 34 -> n-acetyl-d-glucosamine + keratan sulfate i, degradation product 35  (lysosome)
   Genes: (Hexa and (LOC100756663 or LOC100756951 or LOC100766960)) or Hexa or LOC100756663 or LOC100756951 or LOC100766960

56. N-acetylglucosamine-6-sulfatase, lysosomal
   h2o + keratan sulfate i, degradation product 30 -> H+ + sulfate + keratan sulfate i, degradation product 31  (lysosome)
   Genes: Gns

57. beta-N-acetylhexosaminidase, lysosomal
   h2o + keratan sulfate i, degradation product 31 -> n-acetyl-d-glucosamine + keratan sulfate i, degradation product 32  (lysosome)
   Genes: (Hexa and (LOC100756663 or LOC100756951 or LOC100766960)) or Hexa or LOC100756663 or LOC100756951 or LOC100766960

58. N-acetylglucosamine-6-sulfatase, lysosomal
   h2o + keratan sulfate i, degradation product 27 -> H+ + sulfate + keratan sulfate i, degradation product 28  (lysosome)
   Genes: Gns

59. beta-N-acetylhexosaminidase, lysosomal
   h2o + keratan sulfate i, degradation product 28 -> n-acetyl-d-glucosamine + keratan sulfate i, degradation product 29  (lysosome)
   Genes: (Hexa and (LOC100756663 or LOC100756951 or LOC100766960)) or Hexa or LOC100756663 or LOC100756951 or LOC100766960

60. N-acetylglucosamine-6-sulfatase, lysosomal
   h2o + keratan sulfate i, degradation product 24 -> H+ + sulfate + keratan sulfate i, degradation product 25  (lysosome)
   Genes: Gns

61. beta-N-acetylhexosaminidase, lysosomal
   h2o + keratan sulfate i, degradation product 25 -> n-acetyl-d-glucosamine + keratan sulfate i, degradation product 26  (lysosome)
   Genes: (Hexa and (LOC100756663 or LOC100756951 or LOC100766960)) or Hexa or LOC100756663 or LOC100756951 or LOC100766960

62. N-acetylglucosamine-6-sulfatase, lysosomal
   h2o + keratan sulfate i, degradation product 21 -> H+ + sulfate + keratan sulfate i, degradation product 22  (lysosome)
   Genes: Gns

63. beta-N-acetylhexosaminidase, lysosomal
   h2o + keratan sulfate i, degradation product 22 -> n-acetyl-d-glucosamine + keratan sulfate i, degradation product 23  (lysosome)
   Genes: (Hexa and (LOC100756663 or LOC100756951 or LOC100766960)) or Hexa or LOC100756663 or LOC100756951 or LOC100766960

64. N-acetylglucosamine-6-sulfatase, lysosomal
   h2o + keratan sulfate i, degradation product 18 -> H+ + sulfate + keratan sulfate i, degradation product 19  (lysosome)
   Genes: Gns

65. beta-N-acetylhexosaminidase, lysosomal
   h2o + keratan sulfate i, degradation product 19 -> n-acetyl-d-glucosamine + keratan sulfate i, degradation product 20  (lysosome)
   Genes: (Hexa and (LOC100756663 or LOC100756951 or LOC100766960)) or Hexa or LOC100756663 or LOC100756951 or LOC100766960

66. N-acetylglucosamine-6-sulfatase, lysosomal
   h2o + keratan sulfate i, degradation product 15 -> H+ + sulfate + keratan sulfate i, degradation product 16  (lysosome)
   Genes: Gns

67. beta-N-acetylhexosaminidase, lysosomal
   h2o + keratan sulfate i, degradation product 16 -> n-acetyl-d-glucosamine + keratan sulfate i, degradation product 17  (lysosome)
   Genes: (Hexa and (LOC100756663 or LOC100756951 or LOC100766960)) or Hexa or LOC100756663 or LOC100756951 or LOC100766960

68. N-acetylglucosamine-6-sulfatase, lysosomal
   h2o + keratan sulfate i, degradation product 12 -> H+ + sulfate + keratan sulfate i, degradation product 13  (lysosome)
   Genes: Gns

69. beta-N-acetylhexosaminidase, lysosomal
   h2o + keratan sulfate i, degradation product 13 -> n-acetyl-d-glucosamine + keratan sulfate i, degradation product 14  (lysosome)
   Genes: (Hexa and (LOC100756663 or LOC100756951 or LOC100766960)) or Hexa or LOC100756663 or LOC100756951 or LOC100766960

70. N-acetylglucosamine-6-sulfatase, lysosomal
   h2o + keratan sulfate i, degradation product 9 -> H+ + sulfate + keratan sulfate i, degradation product 10  (lysosome)
   Genes: Gns

71. beta-N-acetylhexosaminidase, lysosomal
   h2o + keratan sulfate i, degradation product 10 -> n-acetyl-d-glucosamine + keratan sulfate i, degradation product 11  (lysosome)
   Genes: (Hexa and (LOC100756663 or LOC100756951 or LOC100766960)) or Hexa or LOC100756663 or LOC100756951 or LOC100766960

72. N-acetylglucosamine-6-sulfatase, lysosomal
   h2o + keratan sulfate i, degradation product 6 -> H+ + sulfate + keratan sulfate i, degradation product 7  (lysosome)
   Genes: Gns

73. beta-N-acetylhexosaminidase, lysosomal
   2 h2o + keratan sulfate i, degradation product 7 -> 2 n-acetyl-d-glucosamine + keratan sulfate i, degradation product 8  (lysosome)
   Genes: (Hexa and (LOC100756663 or LOC100756951 or LOC100766960)) or Hexa or LOC100756663 or LOC100756951 or LOC100766960

74. sialidase, lysosomal
   h2o + keratan sulfate ii (core 2-linked) -> n-acetylneuraminate + keratan sulfate ii (core 2-linked), degradation product 1  (lysosome)
   Genes: Ctsa and Glb1 and Galns and Neu1

75. sialidase, lysosomal
   h2o + keratan sulfate ii (core 4-linked) -> n-acetylneuraminate + keratan sulfate ii (core 4-linked), degradation product 1  (lysosome)
   Genes: Ctsa and Glb1 and Galns and Neu1

Genes: Naga, Hexa, LOC100756663, LOC100756951, LOC100766960, Fuca1, Ctsa, Glb1, Galns, Neu1, Aga, Gns

Subsystem: KERATAN SULFATE METABOLISM